modelSCE_Humantransferin (edkerk/pcSecYeastSpecies): Reactions with no subsystem (part 10 of 128)
Organism: Saccharomyces cerevisiae S288C
21260 reactions and 874 genes.

- H2O + GTP + YCR098C_M8 -> H+ + phosphate + GDP + YCR098C_M8_COP_coated in the endoplasmic reticulum. YCR098C_M8_COPII_TransM_ERGL1B_sec_Sec12p_Sar1p_Sec23p_Sec24p_Bet1p_Bos1p_complex Pre budding complex forming for soluble proteins, no gene assigned.
- 13 H2O + 13 ATP + YCR098C_M9 -> 13 H+ + 13 phosphate + 13 ADP + YCR098C_M9_misf in the endoplasmic reticulum. YCR098C M9 ERAD misfold sec Kar2p complex, no gene assigned.
- YCR098C_M9_misf -> YCR098C_M9_misf_G1 in the endoplasmic reticulum. YCR098C M9 ERAD2B, no gene assigned.
- H2O + YCR098C_M9_misf_G1 -> D-mannose + YCR098C_M9_misf_G2 in the endoplasmic reticulum. YCR098C_M9_ER demanosylation_s_ERAD3A_sec_Mns1p_complex, no gene assigned.
- H2O + YCR098C_M9_misf_G2 -> D-mannose + YCR098C_M9_misf_G3 in the endoplasmic reticulum. YCR098C_M9_ERNG_FL_NG_Htm1p_Pdi1P complex ER demanosylation, no gene assigned.
- YCR098C_M9_misf_G3 -> YCR098C_M9_misf_G4 in the endoplasmic reticulum. YCR098C M9 GPImisfoldII, no gene assigned.
- YCR098C_M9_misf_G4 -> YCR098C_M9_misf_G5 in the endoplasmic reticulum. YCR098C_M9_Survaliancecplx formation of misfoled protein_Yos9p_Hrd3p_Hrd1p_Usa1p_Der1p, no gene assigned.
- YCR098C_M9_misf -> YCR098C_M9_misf2 in the endoplasmic reticulum. YCR098C M9 cycle accumulation, no gene assigned.
- 130 H2O + 130 ATP + YCR098C_M9_misf2 -> 130 H+ + 130 phosphate + 130 ADP + YCR098C_M9_misfolding_acc in the endoplasmic reticulum. YCR098C M9 cycle accumulation sec acc kar2p complex, no gene assigned.
- 11 Glucose(3)Mannose(9)GlucoseNAc(2)-PP-dolichol + YDL024C -> 11 dolichyl phosphate + YDL024C_G3M9 in the endoplasmic reticulum. YDL024C_ERNG_NG_OSTC_complex ER N-glycosylation, no gene assigned.
- 11 H2O + YDL024C_G3M9 -> 11 D-glucose + YDL024C_G2M9 in the endoplasmic reticulum. YDL024C_ERNG_FLI_NG_Cwh41p_complex ER Glycan trimming I, no gene assigned.
- 11 H2O + YDL024C_G2M9 -> 11 D-glucose + YDL024C_G1M9 in the endoplasmic reticulum. YDL024C_ERNG_FLII_NG_Rot2p_complex ER Glycan trimming II, no gene assigned.
- 11 H2O + YDL024C_G1M9 -> 11 D-glucose + YDL024C_M9 in the endoplasmic reticulum. YDL024C_ERNG_FLIII_NG_Rot2p_complex ER Glycan trimming III, no gene assigned.
- 11 H2O + YDL024C_M9 -> 11 D-mannose + YDL024C_M8 in the endoplasmic reticulum. YDL024C_ERNG_FLIV_NG_Mns1p_complex ER demanosylation I, no gene assigned.
- H2O + GTP + YDL024C_M8 -> H+ + phosphate + GDP + YDL024C_M8_COP_coated in the endoplasmic reticulum. YDL024C_M8_s_COPII_normal_ERGL1A_sec_Sec12p_Sar1p_Sec23p_Sec24p_Erv29p_Bet1p_Bos1p_complex Pre budding complex forming for soluble proteins, no gene assigned.
- 12 H2O + 12 ATP + YDL024C_M9 -> 12 H+ + 12 phosphate + 12 ADP + YDL024C_M9_misf in the endoplasmic reticulum. YDL024C M9 ERAD misfold sec Kar2p complex, no gene assigned.
- YDL024C_M9_misf -> YDL024C_M9_misf_G1 in the endoplasmic reticulum. YDL024C M9 ERAD2B, no gene assigned.
- 11 H2O + YDL024C_M9_misf_G1 -> 11 D-mannose + YDL024C_M9_misf_G2 in the endoplasmic reticulum. YDL024C_M9_ER demanosylation_s_ERAD3A_sec_Mns1p_complex, no gene assigned.
- 11 H2O + YDL024C_M9_misf_G2 -> 11 D-mannose + YDL024C_M9_misf_G3 in the endoplasmic reticulum. YDL024C_M9_ERNG_FL_NG_Htm1p_Pdi1P complex ER demanosylation, no gene assigned.
- YDL024C_M9_misf_G3 -> YDL024C_M9_misf_G4 in the endoplasmic reticulum. YDL024C M9 GPImisfoldII, no gene assigned.
- YDL024C_M9_misf_G4 -> YDL024C_M9_misf_G5 in the endoplasmic reticulum. YDL024C_M9_Survaliancecplx formation of misfoled protein_Yos9p_Hrd3p_Hrd1p_Usa1p_Der1p, no gene assigned.
- YDL024C_M9_misf -> YDL024C_M9_misf2 in the endoplasmic reticulum. YDL024C M9 cycle accumulation, no gene assigned.
- 120 H2O + 120 ATP + YDL024C_M9_misf2 -> 120 H+ + 120 phosphate + 120 ADP + YDL024C_M9_misfolding_acc in the endoplasmic reticulum. YDL024C M9 cycle accumulation sec acc kar2p complex, no gene assigned.
- 4 Glucose(3)Mannose(9)GlucoseNAc(2)-PP-dolichol + YDL093W -> 4 dolichyl phosphate + YDL093W_G3M9 in the endoplasmic reticulum. YDL093W_ERNG_NG_OSTC_complex ER N-glycosylation, no gene assigned.
- 4 H2O + YDL093W_G3M9 -> 4 D-glucose + YDL093W_G2M9 in the endoplasmic reticulum. YDL093W_ERNG_FLI_NG_Cwh41p_complex ER Glycan trimming I, no gene assigned.
- 4 H2O + YDL093W_G2M9 -> 4 D-glucose + YDL093W_G1M9 in the endoplasmic reticulum. YDL093W_ERNG_FLII_NG_Rot2p_complex ER Glycan trimming II, no gene assigned.
- 4 H2O + YDL093W_G1M9 -> 4 D-glucose + YDL093W_M9 in the endoplasmic reticulum. YDL093W_ERNG_FLIII_NG_Rot2p_complex ER Glycan trimming III, no gene assigned.
- 4 H2O + YDL093W_M9 -> 4 D-mannose + YDL093W_M8 in the endoplasmic reticulum. YDL093W_ERNG_FLIV_NG_Mns1p_complex ER demanosylation I, no gene assigned.
- H2O + GTP + YDL093W_M8 -> H+ + phosphate + GDP + YDL093W_M8_COP_coated in the endoplasmic reticulum. YDL093W_M8_COPII_TransM_ERGL1B_sec_Sec12p_Sar1p_Sec23p_Sec24p_Bet1p_Bos1p_complex Pre budding complex forming for soluble proteins, no gene assigned.
- 19 H2O + 19 ATP + YDL093W_M9 -> 19 H+ + 19 phosphate + 19 ADP + YDL093W_M9_misf in the endoplasmic reticulum. YDL093W M9 ERAD misfold sec Kar2p complex, no gene assigned.
- YDL093W_M9_misf -> YDL093W_M9_misf_G1 in the endoplasmic reticulum. YDL093W M9 ERAD2B, no gene assigned.
- 4 H2O + YDL093W_M9_misf_G1 -> 4 D-mannose + YDL093W_M9_misf_G2 in the endoplasmic reticulum. YDL093W_M9_ER demanosylation_s_ERAD3A_sec_Mns1p_complex, no gene assigned.
- 4 H2O + YDL093W_M9_misf_G2 -> 4 D-mannose + YDL093W_M9_misf_G3 in the endoplasmic reticulum. YDL093W_M9_ERNG_FL_NG_Htm1p_Pdi1P complex ER demanosylation, no gene assigned.
- YDL093W_M9_misf_G3 -> YDL093W_M9_misf_G4 in the endoplasmic reticulum. YDL093W M9 GPImisfoldII, no gene assigned.
- YDL093W_M9_misf_G4 -> YDL093W_M9_misf_G5 in the endoplasmic reticulum. YDL093W M9 sec Cue1p Ubc6p Ubc7p Hrd1p Hrd3p Der1p complex, no gene assigned.
- YDL093W_M9_misf_G4 -> YDL093W_M9_misf_G5 in the endoplasmic reticulum. YDL093W M9 ERADM2 sec Cue1p Ubc6p Ubc7p Doa10p complex, no gene assigned.
- YDL093W_M9_misf -> YDL093W_M9_misf2 in the endoplasmic reticulum. YDL093W M9 cycle accumulation, no gene assigned.
- 190 H2O + 190 ATP + YDL093W_M9_misf2 -> 190 H+ + 190 phosphate + 190 ADP + YDL093W_M9_misfolding_acc in the endoplasmic reticulum. YDL093W M9 cycle accumulation sec acc kar2p complex, no gene assigned.
- 3 Glucose(3)Mannose(9)GlucoseNAc(2)-PP-dolichol + YDL095W -> 3 dolichyl phosphate + YDL095W_G3M9 in the endoplasmic reticulum. YDL095W_ERNG_NG_OSTC_complex ER N-glycosylation, no gene assigned.
- 3 H2O + YDL095W_G3M9 -> 3 D-glucose + YDL095W_G2M9 in the endoplasmic reticulum. YDL095W_ERNG_FLI_NG_Cwh41p_complex ER Glycan trimming I, no gene assigned.
- 3 H2O + YDL095W_G2M9 -> 3 D-glucose + YDL095W_G1M9 in the endoplasmic reticulum. YDL095W_ERNG_FLII_NG_Rot2p_complex ER Glycan trimming II, no gene assigned.
- 3 H2O + YDL095W_G1M9 -> 3 D-glucose + YDL095W_M9 in the endoplasmic reticulum. YDL095W_ERNG_FLIII_NG_Rot2p_complex ER Glycan trimming III, no gene assigned.
- 3 H2O + YDL095W_M9 -> 3 D-mannose + YDL095W_M8 in the endoplasmic reticulum. YDL095W_ERNG_FLIV_NG_Mns1p_complex ER demanosylation I, no gene assigned.
- H2O + GTP + YDL095W_M8 -> H+ + phosphate + GDP + YDL095W_M8_COP_coated in the endoplasmic reticulum. YDL095W_M8_COPII_TransM_ERGL1B_sec_Sec12p_Sar1p_Sec23p_Sec24p_Bet1p_Bos1p_complex Pre budding complex forming for soluble proteins, no gene assigned.
- 20 H2O + 20 ATP + YDL095W_M9 -> 20 H+ + 20 phosphate + 20 ADP + YDL095W_M9_misf in the endoplasmic reticulum. YDL095W M9 ERAD misfold sec Kar2p complex, no gene assigned.
- YDL095W_M9_misf -> YDL095W_M9_misf_G1 in the endoplasmic reticulum. YDL095W M9 ERAD2B, no gene assigned.
- 3 H2O + YDL095W_M9_misf_G1 -> 3 D-mannose + YDL095W_M9_misf_G2 in the endoplasmic reticulum. YDL095W_M9_ER demanosylation_s_ERAD3A_sec_Mns1p_complex, no gene assigned.
- 3 H2O + YDL095W_M9_misf_G2 -> 3 D-mannose + YDL095W_M9_misf_G3 in the endoplasmic reticulum. YDL095W_M9_ERNG_FL_NG_Htm1p_Pdi1P complex ER demanosylation, no gene assigned.
- YDL095W_M9_misf_G3 -> YDL095W_M9_misf_G4 in the endoplasmic reticulum. YDL095W M9 GPImisfoldII, no gene assigned.
- YDL095W_M9_misf_G4 -> YDL095W_M9_misf_G5 in the endoplasmic reticulum. YDL095W M9 sec Cue1p Ubc6p Ubc7p Hrd1p Hrd3p Der1p complex, no gene assigned.
- YDL095W_M9_misf_G4 -> YDL095W_M9_misf_G5 in the endoplasmic reticulum. YDL095W M9 ERADM2 sec Cue1p Ubc6p Ubc7p Doa10p complex, no gene assigned.
- YDL095W_M9_misf -> YDL095W_M9_misf2 in the endoplasmic reticulum. YDL095W M9 cycle accumulation, no gene assigned.
- 200 H2O + 200 ATP + YDL095W_M9_misf2 -> 200 H+ + 200 phosphate + 200 ADP + YDL095W_M9_misfolding_acc in the endoplasmic reticulum. YDL095W M9 cycle accumulation sec acc kar2p complex, no gene assigned.
- 15 Glucose(3)Mannose(9)GlucoseNAc(2)-PP-dolichol + YDR261C -> 15 dolichyl phosphate + YDR261C_G3M9 in the endoplasmic reticulum. YDR261C_ERNG_NG_OSTC_complex ER N-glycosylation, no gene assigned.
- 15 H2O + YDR261C_G3M9 -> 15 D-glucose + YDR261C_G2M9 in the endoplasmic reticulum. YDR261C_ERNG_FLI_NG_Cwh41p_complex ER Glycan trimming I, no gene assigned.
- 15 H2O + YDR261C_G2M9 -> 15 D-glucose + YDR261C_G1M9 in the endoplasmic reticulum. YDR261C_ERNG_FLII_NG_Rot2p_complex ER Glycan trimming II, no gene assigned.
- 15 H2O + YDR261C_G1M9 -> 15 D-glucose + YDR261C_M9 in the endoplasmic reticulum. YDR261C_ERNG_FLIII_NG_Rot2p_complex ER Glycan trimming III, no gene assigned.
- 15 H2O + YDR261C_M9 -> 15 D-mannose + YDR261C_M8 in the endoplasmic reticulum. YDR261C_ERNG_FLIV_NG_Mns1p_complex ER demanosylation I, no gene assigned.
- H2O + GTP + YDR261C_M8 -> H+ + phosphate + GDP + YDR261C_M8_COP_coated in the endoplasmic reticulum. YDR261C_M8_s_COPII_normal_ERGL1A_sec_Sec12p_Sar1p_Sec23p_Sec24p_Erv29p_Bet1p_Bos1p_complex Pre budding complex forming for soluble proteins, no gene assigned.
- 14 H2O + 14 ATP + YDR261C_M9 -> 14 H+ + 14 phosphate + 14 ADP + YDR261C_M9_misf in the endoplasmic reticulum. YDR261C M9 ERAD misfold sec Kar2p complex, no gene assigned.
- YDR261C_M9_misf -> YDR261C_M9_misf_G1 in the endoplasmic reticulum. YDR261C M9 ERAD2B, no gene assigned.
- 15 H2O + YDR261C_M9_misf_G1 -> 15 D-mannose + YDR261C_M9_misf_G2 in the endoplasmic reticulum. YDR261C_M9_ER demanosylation_s_ERAD3A_sec_Mns1p_complex, no gene assigned.
- 15 H2O + YDR261C_M9_misf_G2 -> 15 D-mannose + YDR261C_M9_misf_G3 in the endoplasmic reticulum. YDR261C_M9_ERNG_FL_NG_Htm1p_Pdi1P complex ER demanosylation, no gene assigned.
- YDR261C_M9_misf_G3 -> YDR261C_M9_misf_G4 in the endoplasmic reticulum. YDR261C M9 GPImisfoldII, no gene assigned.
- YDR261C_M9_misf_G4 -> YDR261C_M9_misf_G5 in the endoplasmic reticulum. YDR261C_M9_Survaliancecplx formation of misfoled protein_Yos9p_Hrd3p_Hrd1p_Usa1p_Der1p, no gene assigned.
- YDR261C_M9_misf -> YDR261C_M9_misf2 in the endoplasmic reticulum. YDR261C M9 cycle accumulation, no gene assigned.
- 140 H2O + 140 ATP + YDR261C_M9_misf2 -> 140 H+ + 140 phosphate + 140 ADP + YDR261C_M9_misfolding_acc in the endoplasmic reticulum. YDR261C M9 cycle accumulation sec acc kar2p complex, no gene assigned.
- 2 Glucose(3)Mannose(9)GlucoseNAc(2)-PP-dolichol + YDR342C -> 2 dolichyl phosphate + YDR342C_G3M9 in the endoplasmic reticulum. YDR342C_ERNG_NG_OSTC_complex ER N-glycosylation, no gene assigned.
- 2 H2O + YDR342C_G3M9 -> 2 D-glucose + YDR342C_G2M9 in the endoplasmic reticulum. YDR342C_ERNG_FLI_NG_Cwh41p_complex ER Glycan trimming I, no gene assigned.
- 2 H2O + YDR342C_G2M9 -> 2 D-glucose + YDR342C_G1M9 in the endoplasmic reticulum. YDR342C_ERNG_FLII_NG_Rot2p_complex ER Glycan trimming II, no gene assigned.
- 2 H2O + YDR342C_G1M9 -> 2 D-glucose + YDR342C_M9 in the endoplasmic reticulum. YDR342C_ERNG_FLIII_NG_Rot2p_complex ER Glycan trimming III, no gene assigned.
- 2 H2O + YDR342C_M9 -> 2 D-mannose + YDR342C_M8 in the endoplasmic reticulum. YDR342C_ERNG_FLIV_NG_Mns1p_complex ER demanosylation I, no gene assigned.
- H2O + GTP + YDR342C_M8 -> H+ + phosphate + GDP + YDR342C_M8_COP_coated in the endoplasmic reticulum. YDR342C_M8_COPII_TransM_ERGL1B_sec_Sec12p_Sar1p_Sec23p_Sec24p_Bet1p_Bos1p_complex Pre budding complex forming for soluble proteins, no gene assigned.
- 14 H2O + 14 ATP + YDR342C_M9 -> 14 H+ + 14 phosphate + 14 ADP + YDR342C_M9_misf in the endoplasmic reticulum. YDR342C M9 ERAD misfold sec Kar2p complex, no gene assigned.
- YDR342C_M9_misf -> YDR342C_M9_misf_G1 in the endoplasmic reticulum. YDR342C M9 ERAD2B, no gene assigned.
- 2 H2O + YDR342C_M9_misf_G1 -> 2 D-mannose + YDR342C_M9_misf_G2 in the endoplasmic reticulum. YDR342C_M9_ER demanosylation_s_ERAD3A_sec_Mns1p_complex, no gene assigned.
- 2 H2O + YDR342C_M9_misf_G2 -> 2 D-mannose + YDR342C_M9_misf_G3 in the endoplasmic reticulum. YDR342C_M9_ERNG_FL_NG_Htm1p_Pdi1P complex ER demanosylation, no gene assigned.
- YDR342C_M9_misf_G3 -> YDR342C_M9_misf_G4 in the endoplasmic reticulum. YDR342C M9 GPImisfoldII, no gene assigned.
- YDR342C_M9_misf_G4 -> YDR342C_M9_misf_G5 in the endoplasmic reticulum. YDR342C_M9_Survaliancecplx formation of misfoled protein_Yos9p_Hrd3p_Hrd1p_Usa1p_Der1p, no gene assigned.
- YDR342C_M9_misf -> YDR342C_M9_misf2 in the endoplasmic reticulum. YDR342C M9 cycle accumulation, no gene assigned.
- 140 H2O + 140 ATP + YDR342C_M9_misf2 -> 140 H+ + 140 phosphate + 140 ADP + YDR342C_M9_misfolding_acc in the endoplasmic reticulum. YDR342C M9 cycle accumulation sec acc kar2p complex, no gene assigned.
- 2 Glucose(3)Mannose(9)GlucoseNAc(2)-PP-dolichol + YDR343C -> 2 dolichyl phosphate + YDR343C_G3M9 in the endoplasmic reticulum. YDR343C_ERNG_NG_OSTC_complex ER N-glycosylation, no gene assigned.
- 2 H2O + YDR343C_G3M9 -> 2 D-glucose + YDR343C_G2M9 in the endoplasmic reticulum. YDR343C_ERNG_FLI_NG_Cwh41p_complex ER Glycan trimming I, no gene assigned.
- 2 H2O + YDR343C_G2M9 -> 2 D-glucose + YDR343C_G1M9 in the endoplasmic reticulum. YDR343C_ERNG_FLII_NG_Rot2p_complex ER Glycan trimming II, no gene assigned.
- 2 H2O + YDR343C_G1M9 -> 2 D-glucose + YDR343C_M9 in the endoplasmic reticulum. YDR343C_ERNG_FLIII_NG_Rot2p_complex ER Glycan trimming III, no gene assigned.
- 2 H2O + YDR343C_M9 -> 2 D-mannose + YDR343C_M8 in the endoplasmic reticulum. YDR343C_ERNG_FLIV_NG_Mns1p_complex ER demanosylation I, no gene assigned.
- H2O + GTP + YDR343C_M8 -> H+ + phosphate + GDP + YDR343C_M8_COP_coated in the endoplasmic reticulum. YDR343C_M8_COPII_TransM_ERGL1B_sec_Sec12p_Sar1p_Sec23p_Sec24p_Bet1p_Bos1p_complex Pre budding complex forming for soluble proteins, no gene assigned.
- 14 H2O + 14 ATP + YDR343C_M9 -> 14 H+ + 14 phosphate + 14 ADP + YDR343C_M9_misf in the endoplasmic reticulum. YDR343C M9 ERAD misfold sec Kar2p complex, no gene assigned.
- YDR343C_M9_misf -> YDR343C_M9_misf_G1 in the endoplasmic reticulum. YDR343C M9 ERAD2B, no gene assigned.
- 2 H2O + YDR343C_M9_misf_G1 -> 2 D-mannose + YDR343C_M9_misf_G2 in the endoplasmic reticulum. YDR343C_M9_ER demanosylation_s_ERAD3A_sec_Mns1p_complex, no gene assigned.
- 2 H2O + YDR343C_M9_misf_G2 -> 2 D-mannose + YDR343C_M9_misf_G3 in the endoplasmic reticulum. YDR343C_M9_ERNG_FL_NG_Htm1p_Pdi1P complex ER demanosylation, no gene assigned.
- YDR343C_M9_misf_G3 -> YDR343C_M9_misf_G4 in the endoplasmic reticulum. YDR343C M9 GPImisfoldII, no gene assigned.
- YDR343C_M9_misf_G4 -> YDR343C_M9_misf_G5 in the endoplasmic reticulum. YDR343C_M9_Survaliancecplx formation of misfoled protein_Yos9p_Hrd3p_Hrd1p_Usa1p_Der1p, no gene assigned.
- YDR343C_M9_misf -> YDR343C_M9_misf2 in the endoplasmic reticulum. YDR343C M9 cycle accumulation, no gene assigned.
- 140 H2O + 140 ATP + YDR343C_M9_misf2 -> 140 H+ + 140 phosphate + 140 ADP + YDR343C_M9_misfolding_acc in the endoplasmic reticulum. YDR343C M9 cycle accumulation sec acc kar2p complex, no gene assigned.
- 2 Glucose(3)Mannose(9)GlucoseNAc(2)-PP-dolichol + YDR345C -> 2 dolichyl phosphate + YDR345C_G3M9 in the endoplasmic reticulum. YDR345C_ERNG_NG_OSTC_complex ER N-glycosylation, no gene assigned.
- 2 H2O + YDR345C_G3M9 -> 2 D-glucose + YDR345C_G2M9 in the endoplasmic reticulum. YDR345C_ERNG_FLI_NG_Cwh41p_complex ER Glycan trimming I, no gene assigned.
- 2 H2O + YDR345C_G2M9 -> 2 D-glucose + YDR345C_G1M9 in the endoplasmic reticulum. YDR345C_ERNG_FLII_NG_Rot2p_complex ER Glycan trimming II, no gene assigned.
- 2 H2O + YDR345C_G1M9 -> 2 D-glucose + YDR345C_M9 in the endoplasmic reticulum. YDR345C_ERNG_FLIII_NG_Rot2p_complex ER Glycan trimming III, no gene assigned.
- 2 H2O + YDR345C_M9 -> 2 D-mannose + YDR345C_M8 in the endoplasmic reticulum. YDR345C_ERNG_FLIV_NG_Mns1p_complex ER demanosylation I, no gene assigned.
- H2O + GTP + YDR345C_M8 -> H+ + phosphate + GDP + YDR345C_M8_COP_coated in the endoplasmic reticulum. YDR345C_M8_COPII_TransM_ERGL1B_sec_Sec12p_Sar1p_Sec23p_Sec24p_Bet1p_Bos1p_complex Pre budding complex forming for soluble proteins, no gene assigned.
- 14 H2O + 14 ATP + YDR345C_M9 -> 14 H+ + 14 phosphate + 14 ADP + YDR345C_M9_misf in the endoplasmic reticulum. YDR345C M9 ERAD misfold sec Kar2p complex, no gene assigned.
- YDR345C_M9_misf -> YDR345C_M9_misf_G1 in the endoplasmic reticulum. YDR345C M9 ERAD2B, no gene assigned.
- 2 H2O + YDR345C_M9_misf_G1 -> 2 D-mannose + YDR345C_M9_misf_G2 in the endoplasmic reticulum. YDR345C_M9_ER demanosylation_s_ERAD3A_sec_Mns1p_complex, no gene assigned.
- 2 H2O + YDR345C_M9_misf_G2 -> 2 D-mannose + YDR345C_M9_misf_G3 in the endoplasmic reticulum. YDR345C_M9_ERNG_FL_NG_Htm1p_Pdi1P complex ER demanosylation, no gene assigned.
- YDR345C_M9_misf_G3 -> YDR345C_M9_misf_G4 in the endoplasmic reticulum. YDR345C M9 GPImisfoldII, no gene assigned.
- YDR345C_M9_misf_G4 -> YDR345C_M9_misf_G5 in the endoplasmic reticulum. YDR345C_M9_Survaliancecplx formation of misfoled protein_Yos9p_Hrd3p_Hrd1p_Usa1p_Der1p, no gene assigned.
- YDR345C_M9_misf -> YDR345C_M9_misf2 in the endoplasmic reticulum. YDR345C M9 cycle accumulation, no gene assigned.
- 140 H2O + 140 ATP + YDR345C_M9_misf2 -> 140 H+ + 140 phosphate + 140 ADP + YDR345C_M9_misfolding_acc in the endoplasmic reticulum. YDR345C M9 cycle accumulation sec acc kar2p complex, no gene assigned.
- 4 Glucose(3)Mannose(9)GlucoseNAc(2)-PP-dolichol + YDR371W -> 4 dolichyl phosphate + YDR371W_G3M9 in the endoplasmic reticulum. YDR371W_ERNG_NG_OSTC_complex ER N-glycosylation, no gene assigned.
- 4 H2O + YDR371W_G3M9 -> 4 D-glucose + YDR371W_G2M9 in the endoplasmic reticulum. YDR371W_ERNG_FLI_NG_Cwh41p_complex ER Glycan trimming I, no gene assigned.
- 4 H2O + YDR371W_G2M9 -> 4 D-glucose + YDR371W_G1M9 in the endoplasmic reticulum. YDR371W_ERNG_FLII_NG_Rot2p_complex ER Glycan trimming II, no gene assigned.
- 4 H2O + YDR371W_G1M9 -> 4 D-glucose + YDR371W_M9 in the endoplasmic reticulum. YDR371W_ERNG_FLIII_NG_Rot2p_complex ER Glycan trimming III, no gene assigned.
- 4 H2O + YDR371W_M9 -> 4 D-mannose + YDR371W_M8 in the endoplasmic reticulum. YDR371W_ERNG_FLIV_NG_Mns1p_complex ER demanosylation I, no gene assigned.
- H2O + GTP + YDR371W_M8 -> H+ + phosphate + GDP + YDR371W_M8_COP_coated in the endoplasmic reticulum. YDR371W_M8_s_COPII_normal_ERGL1A_sec_Sec12p_Sar1p_Sec23p_Sec24p_Erv29p_Bet1p_Bos1p_complex Pre budding complex forming for soluble proteins, no gene assigned.
- 13 H2O + 13 ATP + YDR371W_M9 -> 13 H+ + 13 phosphate + 13 ADP + YDR371W_M9_misf in the endoplasmic reticulum. YDR371W M9 ERAD misfold sec Kar2p complex, no gene assigned.
- YDR371W_M9_misf -> YDR371W_M9_misf_G1 in the endoplasmic reticulum. YDR371W M9 ERAD2B, no gene assigned.
- 4 H2O + YDR371W_M9_misf_G1 -> 4 D-mannose + YDR371W_M9_misf_G2 in the endoplasmic reticulum. YDR371W_M9_ER demanosylation_s_ERAD3A_sec_Mns1p_complex, no gene assigned.
- 4 H2O + YDR371W_M9_misf_G2 -> 4 D-mannose + YDR371W_M9_misf_G3 in the endoplasmic reticulum. YDR371W_M9_ERNG_FL_NG_Htm1p_Pdi1P complex ER demanosylation, no gene assigned.
- YDR371W_M9_misf_G3 -> YDR371W_M9_misf_G4 in the endoplasmic reticulum. YDR371W M9 GPImisfoldII, no gene assigned.
- YDR371W_M9_misf_G4 -> YDR371W_M9_misf_G5 in the endoplasmic reticulum. YDR371W_M9_Survaliancecplx formation of misfoled protein_Yos9p_Hrd3p_Hrd1p_Usa1p_Der1p, no gene assigned.
- YDR371W_M9_misf -> YDR371W_M9_misf2 in the endoplasmic reticulum. YDR371W M9 cycle accumulation, no gene assigned.
- 130 H2O + 130 ATP + YDR371W_M9_misf2 -> 130 H+ + 130 phosphate + 130 ADP + YDR371W_M9_misfolding_acc in the endoplasmic reticulum. YDR371W M9 cycle accumulation sec acc kar2p complex, no gene assigned.
- 3 Glucose(3)Mannose(9)GlucoseNAc(2)-PP-dolichol + YDR452W -> 3 dolichyl phosphate + YDR452W_G3M9 in the endoplasmic reticulum. YDR452W_ERNG_NG_OSTC_complex ER N-glycosylation, no gene assigned.
- 3 H2O + YDR452W_G3M9 -> 3 D-glucose + YDR452W_G2M9 in the endoplasmic reticulum. YDR452W_ERNG_FLI_NG_Cwh41p_complex ER Glycan trimming I, no gene assigned.
- 3 H2O + YDR452W_G2M9 -> 3 D-glucose + YDR452W_G1M9 in the endoplasmic reticulum. YDR452W_ERNG_FLII_NG_Rot2p_complex ER Glycan trimming II, no gene assigned.
- 3 H2O + YDR452W_G1M9 -> 3 D-glucose + YDR452W_M9 in the endoplasmic reticulum. YDR452W_ERNG_FLIII_NG_Rot2p_complex ER Glycan trimming III, no gene assigned.
- 3 H2O + YDR452W_M9 -> 3 D-mannose + YDR452W_M8 in the endoplasmic reticulum. YDR452W_ERNG_FLIV_NG_Mns1p_complex ER demanosylation I, no gene assigned.
- H2O + GTP + YDR452W_M8 -> H+ + phosphate + GDP + YDR452W_M8_COP_coated in the endoplasmic reticulum. YDR452W_M8_COPII_TransM_ERGL1B_sec_Sec12p_Sar1p_Sec23p_Sec24p_Bet1p_Bos1p_complex Pre budding complex forming for soluble proteins, no gene assigned.
- 17 H2O + 17 ATP + YDR452W_M9 -> 17 H+ + 17 phosphate + 17 ADP + YDR452W_M9_misf in the endoplasmic reticulum. YDR452W M9 ERAD misfold sec Kar2p complex, no gene assigned.
- YDR452W_M9_misf -> YDR452W_M9_misf_G1 in the endoplasmic reticulum. YDR452W M9 ERAD2B, no gene assigned.
- 3 H2O + YDR452W_M9_misf_G1 -> 3 D-mannose + YDR452W_M9_misf_G2 in the endoplasmic reticulum. YDR452W_M9_ER demanosylation_s_ERAD3A_sec_Mns1p_complex, no gene assigned.
- 3 H2O + YDR452W_M9_misf_G2 -> 3 D-mannose + YDR452W_M9_misf_G3 in the endoplasmic reticulum. YDR452W_M9_ERNG_FL_NG_Htm1p_Pdi1P complex ER demanosylation, no gene assigned.
- YDR452W_M9_misf_G3 -> YDR452W_M9_misf_G4 in the endoplasmic reticulum. YDR452W M9 GPImisfoldII, no gene assigned.
- YDR452W_M9_misf_G4 -> YDR452W_M9_misf_G5 in the endoplasmic reticulum. YDR452W_M9_Survaliancecplx formation of misfoled protein_Yos9p_Hrd3p_Hrd1p_Usa1p_Der1p, no gene assigned.
- YDR452W_M9_misf -> YDR452W_M9_misf2 in the endoplasmic reticulum. YDR452W M9 cycle accumulation, no gene assigned.
- 170 H2O + 170 ATP + YDR452W_M9_misf2 -> 170 H+ + 170 phosphate + 170 ADP + YDR452W_M9_misfolding_acc in the endoplasmic reticulum. YDR452W M9 cycle accumulation sec acc kar2p complex, no gene assigned.
- 4 Glucose(3)Mannose(9)GlucoseNAc(2)-PP-dolichol + YDR456W -> 4 dolichyl phosphate + YDR456W_G3M9 in the endoplasmic reticulum. YDR456W_ERNG_NG_OSTC_complex ER N-glycosylation, no gene assigned.
- 4 H2O + YDR456W_G3M9 -> 4 D-glucose + YDR456W_G2M9 in the endoplasmic reticulum. YDR456W_ERNG_FLI_NG_Cwh41p_complex ER Glycan trimming I, no gene assigned.
- 4 H2O + YDR456W_G2M9 -> 4 D-glucose + YDR456W_G1M9 in the endoplasmic reticulum. YDR456W_ERNG_FLII_NG_Rot2p_complex ER Glycan trimming II, no gene assigned.
- 4 H2O + YDR456W_G1M9 -> 4 D-glucose + YDR456W_M9 in the endoplasmic reticulum. YDR456W_ERNG_FLIII_NG_Rot2p_complex ER Glycan trimming III, no gene assigned.
- 4 H2O + YDR456W_M9 -> 4 D-mannose + YDR456W_M8 in the endoplasmic reticulum. YDR456W_ERNG_FLIV_NG_Mns1p_complex ER demanosylation I, no gene assigned.
- H2O + GTP + YDR456W_M8 -> H+ + phosphate + GDP + YDR456W_M8_COP_coated in the endoplasmic reticulum. YDR456W_M8_COPII_TransM_ERGL1B_sec_Sec12p_Sar1p_Sec23p_Sec24p_Bet1p_Bos1p_complex Pre budding complex forming for soluble proteins, no gene assigned.
- 16 H2O + 16 ATP + YDR456W_M9 -> 16 H+ + 16 phosphate + 16 ADP + YDR456W_M9_misf in the endoplasmic reticulum. YDR456W M9 ERAD misfold sec Kar2p complex, no gene assigned.
- YDR456W_M9_misf -> YDR456W_M9_misf_G1 in the endoplasmic reticulum. YDR456W M9 ERAD2B, no gene assigned.
- 4 H2O + YDR456W_M9_misf_G1 -> 4 D-mannose + YDR456W_M9_misf_G2 in the endoplasmic reticulum. YDR456W_M9_ER demanosylation_s_ERAD3A_sec_Mns1p_complex, no gene assigned.
- 4 H2O + YDR456W_M9_misf_G2 -> 4 D-mannose + YDR456W_M9_misf_G3 in the endoplasmic reticulum. YDR456W_M9_ERNG_FL_NG_Htm1p_Pdi1P complex ER demanosylation, no gene assigned.
- YDR456W_M9_misf_G3 -> YDR456W_M9_misf_G4 in the endoplasmic reticulum. YDR456W M9 GPImisfoldII, no gene assigned.
- YDR456W_M9_misf_G4 -> YDR456W_M9_misf_G5 in the endoplasmic reticulum. YDR456W M9 sec Cue1p Ubc6p Ubc7p Hrd1p Hrd3p Der1p complex, no gene assigned.
- YDR456W_M9_misf_G4 -> YDR456W_M9_misf_G5 in the endoplasmic reticulum. YDR456W M9 ERADM2 sec Cue1p Ubc6p Ubc7p Doa10p complex, no gene assigned.
- YDR456W_M9_misf -> YDR456W_M9_misf2 in the endoplasmic reticulum. YDR456W M9 cycle accumulation, no gene assigned.
- 160 H2O + 160 ATP + YDR456W_M9_misf2 -> 160 H+ + 160 phosphate + 160 ADP + YDR456W_M9_misfolding_acc in the endoplasmic reticulum. YDR456W M9 cycle accumulation sec acc kar2p complex, no gene assigned.
- 2 Glucose(3)Mannose(9)GlucoseNAc(2)-PP-dolichol + YDR481C -> 2 dolichyl phosphate + YDR481C_G3M9 in the endoplasmic reticulum. YDR481C_ERNG_NG_OSTC_complex ER N-glycosylation, no gene assigned.
- 2 H2O + YDR481C_G3M9 -> 2 D-glucose + YDR481C_G2M9 in the endoplasmic reticulum. YDR481C_ERNG_FLI_NG_Cwh41p_complex ER Glycan trimming I, no gene assigned.
- 2 H2O + YDR481C_G2M9 -> 2 D-glucose + YDR481C_G1M9 in the endoplasmic reticulum. YDR481C_ERNG_FLII_NG_Rot2p_complex ER Glycan trimming II, no gene assigned.
- 2 H2O + YDR481C_G1M9 -> 2 D-glucose + YDR481C_M9 in the endoplasmic reticulum. YDR481C_ERNG_FLIII_NG_Rot2p_complex ER Glycan trimming III, no gene assigned.
- 2 H2O + YDR481C_M9 -> 2 D-mannose + YDR481C_M8 in the endoplasmic reticulum. YDR481C_ERNG_FLIV_NG_Mns1p_complex ER demanosylation I, no gene assigned.
- H2O + GTP + YDR481C_M8 -> H+ + phosphate + GDP + YDR481C_M8_COP_coated in the endoplasmic reticulum. YDR481C_M8_COPII_TransM_ERGL1B_sec_Sec12p_Sar1p_Sec23p_Sec24p_Bet1p_Bos1p_complex Pre budding complex forming for soluble proteins, no gene assigned.
- 14 H2O + 14 ATP + YDR481C_M9 -> 14 H+ + 14 phosphate + 14 ADP + YDR481C_M9_misf in the endoplasmic reticulum. YDR481C M9 ERAD misfold sec Kar2p complex, no gene assigned.
- YDR481C_M9_misf -> YDR481C_M9_misf_G1 in the endoplasmic reticulum. YDR481C M9 ERAD2B, no gene assigned.
- 2 H2O + YDR481C_M9_misf_G1 -> 2 D-mannose + YDR481C_M9_misf_G2 in the endoplasmic reticulum. YDR481C_M9_ER demanosylation_s_ERAD3A_sec_Mns1p_complex, no gene assigned.
- 2 H2O + YDR481C_M9_misf_G2 -> 2 D-mannose + YDR481C_M9_misf_G3 in the endoplasmic reticulum. YDR481C_M9_ERNG_FL_NG_Htm1p_Pdi1P complex ER demanosylation, no gene assigned.
- YDR481C_M9_misf_G3 -> YDR481C_M9_misf_G4 in the endoplasmic reticulum. YDR481C M9 GPImisfoldII, no gene assigned.
- YDR481C_M9_misf_G4 -> YDR481C_M9_misf_G5 in the endoplasmic reticulum. YDR481C_M9_Survaliancecplx formation of misfoled protein_Yos9p_Hrd3p_Hrd1p_Usa1p_Der1p, no gene assigned.
- YDR481C_M9_misf -> YDR481C_M9_misf2 in the endoplasmic reticulum. YDR481C M9 cycle accumulation, no gene assigned.
- 140 H2O + 140 ATP + YDR481C_M9_misf2 -> 140 H+ + 140 phosphate + 140 ADP + YDR481C_M9_misfolding_acc in the endoplasmic reticulum. YDR481C M9 cycle accumulation sec acc kar2p complex, no gene assigned.
- Glucose(3)Mannose(9)GlucoseNAc(2)-PP-dolichol + YDR483W -> dolichyl phosphate + YDR483W_G3M9 in the endoplasmic reticulum. YDR483W_ERNG_NG_OSTC_complex ER N-glycosylation, no gene assigned.
- H2O + YDR483W_G3M9 -> D-glucose + YDR483W_G2M9 in the endoplasmic reticulum. YDR483W_ERNG_FLI_NG_Cwh41p_complex ER Glycan trimming I, no gene assigned.
- H2O + YDR483W_G2M9 -> D-glucose + YDR483W_G1M9 in the endoplasmic reticulum. YDR483W_ERNG_FLII_NG_Rot2p_complex ER Glycan trimming II, no gene assigned.
- H2O + YDR483W_G1M9 -> D-glucose + YDR483W_M9 in the endoplasmic reticulum. YDR483W_ERNG_FLIII_NG_Rot2p_complex ER Glycan trimming III, no gene assigned.
- H2O + YDR483W_M9 -> D-mannose + YDR483W_M8 in the endoplasmic reticulum. YDR483W_ERNG_FLIV_NG_Mns1p_complex ER demanosylation I, no gene assigned.
- H2O + GTP + YDR483W_M8 -> H+ + phosphate + GDP + YDR483W_M8_COP_coated in the endoplasmic reticulum. YDR483W_M8_COPII_TransM_ERGL1B_sec_Sec12p_Sar1p_Sec23p_Sec24p_Bet1p_Bos1p_complex Pre budding complex forming for soluble proteins, no gene assigned.
- 11 H2O + 11 ATP + YDR483W_M9 -> 11 H+ + 11 phosphate + 11 ADP + YDR483W_M9_misf in the endoplasmic reticulum. YDR483W M9 ERAD misfold sec Kar2p complex, no gene assigned.
- YDR483W_M9_misf -> YDR483W_M9_misf_G1 in the endoplasmic reticulum. YDR483W M9 ERAD2B, no gene assigned.
- H2O + YDR483W_M9_misf_G1 -> D-mannose + YDR483W_M9_misf_G2 in the endoplasmic reticulum. YDR483W_M9_ER demanosylation_s_ERAD3A_sec_Mns1p_complex, no gene assigned.
- H2O + YDR483W_M9_misf_G2 -> D-mannose + YDR483W_M9_misf_G3 in the endoplasmic reticulum. YDR483W_M9_ERNG_FL_NG_Htm1p_Pdi1P complex ER demanosylation, no gene assigned.
- YDR483W_M9_misf_G3 -> YDR483W_M9_misf_G4 in the endoplasmic reticulum. YDR483W M9 GPImisfoldII, no gene assigned.
- YDR483W_M9_misf_G4 -> YDR483W_M9_misf_G5 in the endoplasmic reticulum. YDR483W_M9_Survaliancecplx formation of misfoled protein_Yos9p_Hrd3p_Hrd1p_Usa1p_Der1p, no gene assigned.
- YDR483W_M9_misf -> YDR483W_M9_misf2 in the endoplasmic reticulum. YDR483W M9 cycle accumulation, no gene assigned.
- 110 H2O + 110 ATP + YDR483W_M9_misf2 -> 110 H+ + 110 phosphate + 110 ADP + YDR483W_M9_misfolding_acc in the endoplasmic reticulum. YDR483W M9 cycle accumulation sec acc kar2p complex, no gene assigned.
- Glucose(3)Mannose(9)GlucoseNAc(2)-PP-dolichol + YDR497C -> dolichyl phosphate + YDR497C_G3M9 in the endoplasmic reticulum. YDR497C_ERNG_NG_OSTC_complex ER N-glycosylation, no gene assigned.
- H2O + YDR497C_G3M9 -> D-glucose + YDR497C_G2M9 in the endoplasmic reticulum. YDR497C_ERNG_FLI_NG_Cwh41p_complex ER Glycan trimming I, no gene assigned.
- H2O + YDR497C_G2M9 -> D-glucose + YDR497C_G1M9 in the endoplasmic reticulum. YDR497C_ERNG_FLII_NG_Rot2p_complex ER Glycan trimming II, no gene assigned.
- H2O + YDR497C_G1M9 -> D-glucose + YDR497C_M9 in the endoplasmic reticulum. YDR497C_ERNG_FLIII_NG_Rot2p_complex ER Glycan trimming III, no gene assigned.
- H2O + YDR497C_M9 -> D-mannose + YDR497C_M8 in the endoplasmic reticulum. YDR497C_ERNG_FLIV_NG_Mns1p_complex ER demanosylation I, no gene assigned.
- H2O + GTP + YDR497C_M8 -> H+ + phosphate + GDP + YDR497C_M8_COP_coated in the endoplasmic reticulum. YDR497C_M8_COPII_TransM_ERGL1B_sec_Sec12p_Sar1p_Sec23p_Sec24p_Bet1p_Bos1p_complex Pre budding complex forming for soluble proteins, no gene assigned.
- 15 H2O + 15 ATP + YDR497C_M9 -> 15 H+ + 15 phosphate + 15 ADP + YDR497C_M9_misf in the endoplasmic reticulum. YDR497C M9 ERAD misfold sec Kar2p complex, no gene assigned.
- YDR497C_M9_misf -> YDR497C_M9_misf_G1 in the endoplasmic reticulum. YDR497C M9 ERAD2B, no gene assigned.
- H2O + YDR497C_M9_misf_G1 -> D-mannose + YDR497C_M9_misf_G2 in the endoplasmic reticulum. YDR497C_M9_ER demanosylation_s_ERAD3A_sec_Mns1p_complex, no gene assigned.
- H2O + YDR497C_M9_misf_G2 -> D-mannose + YDR497C_M9_misf_G3 in the endoplasmic reticulum. YDR497C_M9_ERNG_FL_NG_Htm1p_Pdi1P complex ER demanosylation, no gene assigned.
- YDR497C_M9_misf_G3 -> YDR497C_M9_misf_G4 in the endoplasmic reticulum. YDR497C M9 GPImisfoldII, no gene assigned.
- YDR497C_M9_misf_G4 -> YDR497C_M9_misf_G5 in the endoplasmic reticulum. YDR497C_M9_Survaliancecplx formation of misfoled protein_Yos9p_Hrd3p_Hrd1p_Usa1p_Der1p, no gene assigned.
- YDR497C_M9_misf -> YDR497C_M9_misf2 in the endoplasmic reticulum. YDR497C M9 cycle accumulation, no gene assigned.
- 150 H2O + 150 ATP + YDR497C_M9_misf2 -> 150 H+ + 150 phosphate + 150 ADP + YDR497C_M9_misfolding_acc in the endoplasmic reticulum. YDR497C M9 cycle accumulation sec acc kar2p complex, no gene assigned.
- 2 Glucose(3)Mannose(9)GlucoseNAc(2)-PP-dolichol + YDR536W -> 2 dolichyl phosphate + YDR536W_G3M9 in the endoplasmic reticulum. YDR536W_ERNG_NG_OSTC_complex ER N-glycosylation, no gene assigned.
- 2 H2O + YDR536W_G3M9 -> 2 D-glucose + YDR536W_G2M9 in the endoplasmic reticulum. YDR536W_ERNG_FLI_NG_Cwh41p_complex ER Glycan trimming I, no gene assigned.
- 2 H2O + YDR536W_G2M9 -> 2 D-glucose + YDR536W_G1M9 in the endoplasmic reticulum. YDR536W_ERNG_FLII_NG_Rot2p_complex ER Glycan trimming II, no gene assigned.
- 2 H2O + YDR536W_G1M9 -> 2 D-glucose + YDR536W_M9 in the endoplasmic reticulum. YDR536W_ERNG_FLIII_NG_Rot2p_complex ER Glycan trimming III, no gene assigned.
- 2 H2O + YDR536W_M9 -> 2 D-mannose + YDR536W_M8 in the endoplasmic reticulum. YDR536W_ERNG_FLIV_NG_Mns1p_complex ER demanosylation I, no gene assigned.
- H2O + GTP + YDR536W_M8 -> H+ + phosphate + GDP + YDR536W_M8_COP_coated in the endoplasmic reticulum. YDR536W_M8_COPII_TransM_ERGL1B_sec_Sec12p_Sar1p_Sec23p_Sec24p_Bet1p_Bos1p_complex Pre budding complex forming for soluble proteins, no gene assigned.
- 14 H2O + 14 ATP + YDR536W_M9 -> 14 H+ + 14 phosphate + 14 ADP + YDR536W_M9_misf in the endoplasmic reticulum. YDR536W M9 ERAD misfold sec Kar2p complex, no gene assigned.
- YDR536W_M9_misf -> YDR536W_M9_misf_G1 in the endoplasmic reticulum. YDR536W M9 ERAD2B, no gene assigned.
- 2 H2O + YDR536W_M9_misf_G1 -> 2 D-mannose + YDR536W_M9_misf_G2 in the endoplasmic reticulum. YDR536W_M9_ER demanosylation_s_ERAD3A_sec_Mns1p_complex, no gene assigned.
- 2 H2O + YDR536W_M9_misf_G2 -> 2 D-mannose + YDR536W_M9_misf_G3 in the endoplasmic reticulum. YDR536W_M9_ERNG_FL_NG_Htm1p_Pdi1P complex ER demanosylation, no gene assigned.
- YDR536W_M9_misf_G3 -> YDR536W_M9_misf_G4 in the endoplasmic reticulum. YDR536W M9 GPImisfoldII, no gene assigned.
- YDR536W_M9_misf_G4 -> YDR536W_M9_misf_G5 in the endoplasmic reticulum. YDR536W_M9_Survaliancecplx formation of misfoled protein_Yos9p_Hrd3p_Hrd1p_Usa1p_Der1p, no gene assigned.
- YDR536W_M9_misf -> YDR536W_M9_misf2 in the endoplasmic reticulum. YDR536W M9 cycle accumulation, no gene assigned.
- 140 H2O + 140 ATP + YDR536W_M9_misf2 -> 140 H+ + 140 phosphate + 140 ADP + YDR536W_M9_misfolding_acc in the endoplasmic reticulum. YDR536W M9 cycle accumulation sec acc kar2p complex, no gene assigned.
- 3 Glucose(3)Mannose(9)GlucoseNAc(2)-PP-dolichol + YEL042W -> 3 dolichyl phosphate + YEL042W_G3M9 in the endoplasmic reticulum. YEL042W_ERNG_NG_OSTC_complex ER N-glycosylation, no gene assigned.
- 3 H2O + YEL042W_G3M9 -> 3 D-glucose + YEL042W_G2M9 in the endoplasmic reticulum. YEL042W_ERNG_FLI_NG_Cwh41p_complex ER Glycan trimming I, no gene assigned.
- 3 H2O + YEL042W_G2M9 -> 3 D-glucose + YEL042W_G1M9 in the endoplasmic reticulum. YEL042W_ERNG_FLII_NG_Rot2p_complex ER Glycan trimming II, no gene assigned.
- 3 H2O + YEL042W_G1M9 -> 3 D-glucose + YEL042W_M9 in the endoplasmic reticulum. YEL042W_ERNG_FLIII_NG_Rot2p_complex ER Glycan trimming III, no gene assigned.
- 3 H2O + YEL042W_M9 -> 3 D-mannose + YEL042W_M8 in the endoplasmic reticulum. YEL042W_ERNG_FLIV_NG_Mns1p_complex ER demanosylation I, no gene assigned.
- H2O + GTP + YEL042W_M8 -> H+ + phosphate + GDP + YEL042W_M8_COP_coated in the endoplasmic reticulum. YEL042W_M8_COPII_TransM_ERGL1B_sec_Sec12p_Sar1p_Sec23p_Sec24p_Bet1p_Bos1p_complex Pre budding complex forming for soluble proteins, no gene assigned.
- 13 H2O + 13 ATP + YEL042W_M9 -> 13 H+ + 13 phosphate + 13 ADP + YEL042W_M9_misf in the endoplasmic reticulum. YEL042W M9 ERAD misfold sec Kar2p complex, no gene assigned.
- YEL042W_M9_misf -> YEL042W_M9_misf_G1 in the endoplasmic reticulum. YEL042W M9 ERAD2B, no gene assigned.
- 3 H2O + YEL042W_M9_misf_G1 -> 3 D-mannose + YEL042W_M9_misf_G2 in the endoplasmic reticulum. YEL042W_M9_ER demanosylation_s_ERAD3A_sec_Mns1p_complex, no gene assigned.
- 3 H2O + YEL042W_M9_misf_G2 -> 3 D-mannose + YEL042W_M9_misf_G3 in the endoplasmic reticulum. YEL042W_M9_ERNG_FL_NG_Htm1p_Pdi1P complex ER demanosylation, no gene assigned.
- YEL042W_M9_misf_G3 -> YEL042W_M9_misf_G4 in the endoplasmic reticulum. YEL042W M9 GPImisfoldII, no gene assigned.
- YEL042W_M9_misf_G4 -> YEL042W_M9_misf_G5 in the endoplasmic reticulum. YEL042W_M9_Survaliancecplx formation of misfoled protein_Yos9p_Hrd3p_Hrd1p_Usa1p_Der1p, no gene assigned.
- YEL042W_M9_misf -> YEL042W_M9_misf2 in the endoplasmic reticulum. YEL042W M9 cycle accumulation, no gene assigned.
- 130 H2O + 130 ATP + YEL042W_M9_misf2 -> 130 H+ + 130 phosphate + 130 ADP + YEL042W_M9_misfolding_acc in the endoplasmic reticulum. YEL042W M9 cycle accumulation sec acc kar2p complex, no gene assigned.
- Glucose(3)Mannose(9)GlucoseNAc(2)-PP-dolichol + YFL011W -> dolichyl phosphate + YFL011W_G3M9 in the endoplasmic reticulum. YFL011W_ERNG_NG_OSTC_complex ER N-glycosylation, no gene assigned.
- H2O + YFL011W_G3M9 -> D-glucose + YFL011W_G2M9 in the endoplasmic reticulum. YFL011W_ERNG_FLI_NG_Cwh41p_complex ER Glycan trimming I, no gene assigned.
- H2O + YFL011W_G2M9 -> D-glucose + YFL011W_G1M9 in the endoplasmic reticulum. YFL011W_ERNG_FLII_NG_Rot2p_complex ER Glycan trimming II, no gene assigned.
- H2O + YFL011W_G1M9 -> D-glucose + YFL011W_M9 in the endoplasmic reticulum. YFL011W_ERNG_FLIII_NG_Rot2p_complex ER Glycan trimming III, no gene assigned.
- H2O + YFL011W_M9 -> D-mannose + YFL011W_M8 in the endoplasmic reticulum. YFL011W_ERNG_FLIV_NG_Mns1p_complex ER demanosylation I, no gene assigned.
- H2O + GTP + YFL011W_M8 -> H+ + phosphate + GDP + YFL011W_M8_COP_coated in the endoplasmic reticulum. YFL011W_M8_COPII_TransM_ERGL1B_sec_Sec12p_Sar1p_Sec23p_Sec24p_Bet1p_Bos1p_complex Pre budding complex forming for soluble proteins, no gene assigned.
- 14 H2O + 14 ATP + YFL011W_M9 -> 14 H+ + 14 phosphate + 14 ADP + YFL011W_M9_misf in the endoplasmic reticulum. YFL011W M9 ERAD misfold sec Kar2p complex, no gene assigned.
- YFL011W_M9_misf -> YFL011W_M9_misf_G1 in the endoplasmic reticulum. YFL011W M9 ERAD2B, no gene assigned.